AGORA2 Arcobacter butzleri RM4018: ROS detoxification
Organism: Arcobacter butzleri RM4018
3 reactions and 4 genes.

1. Superoxide Dismutase, EC 1.15.1.1
   2 H+ + 2 superoxide → Hydrogen peroxide + O2  (cytosol)
   Genes: g.1095.peg.539
   KEGG R00275; MetaNetX MNXR104498

2. hydrogen peroxide reductase (thioredoxin), EC 1.11.1.7
   Hydrogen peroxide + Reduced thioredoxin → 2 H2O + Oxidized thioredoxin  (cytosol)
   Genes: g.1095.peg.85 or g.1095.peg.1627
   MetaNetX MNXR84323

3. Hydrogen-Peroxide:Hydrogen-Peroxide Oxidoreductase Ec:1.11.1.6
   2 Hydrogen peroxide → 2 H2O + O2  (cytosol)
   Genes: g.1095.peg.280 or g.1095.peg.280
   MetaNetX MNXR1045

Genes: g.1095.peg.539, g.1095.peg.85, g.1095.peg.1627, g.1095.peg.280